Terpenoid backbone biosynthesis in Limosilactobacillus reuteri
Subsystem of Lactobacillus reuteri strain KLR4001 (Tjmoutinho/Lactobacillus), a genome-scale metabolic model of Limosilactobacillus reuteri. It holds 9 reactions and 8 genes.
The model file names no subsystems; reactions are grouped by the subsystem or pathway that their identifiers have in BiGG, VMH, KEGG or MetaCyc, so a group may be only a fragment of its pathway.

reaction | equation | compartment | EC | gene rule | PMID
rxn01607_c: ATP:(R)-mevalonate 5-phosphotransferase | ATP + Mevalonic acid <-> ADP + H+ + 5-phosphomevalonate | cytosol | 2.7.1.36 | 1598_._303_._peg_._1675 or 1598_._303_._peg_._1668 | -
rxn02322_c: ATP:(R)-5-phosphomevalonate phosphotransferase | ATP + H+ + 5-phosphomevalonate <-> ADP + 5-diphosphomevalonate | cytosol | 2.7.4.2 | 1598_._303_._peg_._1673 | -
rxn00829_c: ATP:(R)-5-diphosphomevalonate carboxy-lyase (adding ATP; isopentenyl-diphosphate-forming) | ATP + 5-diphosphomevalonate -> ADP + Phosphate + CO2 + Isopentenyldiphosphate | cytosol | 4.1.1.33 | 1598_._303_._peg_._1674 | -
rxn00830_c: Isopentenyl-diphosphate delta3-delta2-isomerase | Isopentenyldiphosphate <-> DMAPP | cytosol | 5.3.3.2 | 1598_._303_._peg_._1672 | -
rxn01213_c: Dimethylallyl-diphosphate:isopentenyl-diphosphate | Isopentenyldiphosphate + DMAPP -> PPi + H+ + Geranyldiphosphate | cytosol | 2.5.1.1 | 1598_._303_._peg_._2091 | -
rxn01466_c: Geranyl-diphosphate:isopentenyl-diphosphate geranyltrans-transferase | Isopentenyldiphosphate + Geranyldiphosphate -> PPi + H+ + Farnesyldiphosphate | cytosol | 2.5.1.10 | 1598_._303_._peg_._2091 or 1598_._303_._peg_._2091 | -
rxn09345_c: Undecaprenyl diphosphate synthase | 8 Isopentenyldiphosphate + Farnesyldiphosphate <-> 8 PPi + 8 H+ + Bactoprenyl diphosphate | cytosol | 2.5.1.31 | 1598_._303_._peg_._1422 | -
rxn13477_c: (2E,6E)-farnesyl-diphosphate:isopentenyl-diphosphate farnesyltranstransferase (adding 3 isopentenyl units) | 3 Isopentenyldiphosphate + Farnesyldiphosphate -> 3 PPi + 3 H+ + all-trans-Hexaprenyl diphosphate | cytosol | 2.5.1.83 | - | -
rxn01500_c: (R)-Mevalonate:NAD+ oxidoreductase (CoA-acetylating) | 2 NAD + CoA + Mevalonic acid <-> 2 NADH + 2 H+ + HMG-CoA | cytosol | 1.1.1.88 | 1598_._303_._peg_._892 | -